Cholesterol metabolism in Streptococcus pneumoniae GA07228
Subsystem of AGORA2 Streptococcus pneumoniae GA07228, a genome-scale metabolic model of Streptococcus pneumoniae GA07228, version 2.01. It holds 3 reactions and 2 genes.

- Dimethylallyl diphosphate + Isopentenyl diphosphate => Geranyl diphosphate + Diphosphate in the cytosol. Dimethylallyltranstransferase (EC 2.5.1.1), encoded by unknown gene and SPAR13_RS08615 and unknown genes.
- Geranyl diphosphate + Isopentenyl diphosphate => Farnesyl diphosphate + Diphosphate in the cytosol. Geranyltranstransferase (EC 2.5.1.10), encoded by unknown genes and SPAR13_RS08615 and unknown gene.
- Farnesyl diphosphate + Isopentenyl diphosphate => Diphosphate + trans,trans,cis-Geranylgeranyl diphosphate in the cytosol. Farnesyltranstransferase (Trans, Trans, Cis-Geranylgeranyl Diphosphate-Generating) (EC 2.5.1.-), encoded by SPAR13_RS04605.